# De Novo Triacylglycerol Biosynthesis TG(21:0/18:0/i-21:0) (SMP0109553, PW110596)

Organism: Bos taurus
Category: Metabolic

## Description
A triglyceride (TG, triacylglycerol, TAG, or triacylglyceride) is an ester derived from glycerol and three fatty acids. Triglycerides are the main constituents of body fat in humans and other animals, as well as vegetable fat. They are also present in the blood to enable the bidirectional transference of adipose fat and blood glucose from the liver, and are a major component of human skin oils (Wikipedia). De novo biosynthesis of triglycerides is also known as the phosphatidic acid pathway, and it is mainly associated with the liver and adipose tissue. All membrane-localized enzymes are coloured dark green in the image. First, dihydroxyacetone phosphate (or glycerone phosphate) from glycolysis is used by the cytosolic enzyme glycerol-3-phosphate dehydrogenase [NAD(+)] to synthesize sn-glycerol 3-phosphate. Second, the mitochondrial outer membrane enzyme glycerol-3-phosphate acyltransferase esterifies an acyl-group to the sn-1 position of sn-glycerol 3-phosphate to form 1-acyl-sn-glycerol 3-phosphate (lysophosphatidic acid or LPA). The next three steps are localized to the endoplasmic reticulum membrane. The enzyme 1-acyl-sn-glycerol-3-phosphate acyltransferase converts LPA into phosphatidic acid (1,2-diacyl-sn-glycerol 3-phosphate) by esterifying an acyl-group to the sn-2 position of the glycerol backbone. Next, magnesium-dependent phosphatidate phosphatase catalyzes the conversion of phosphatidic acid into diacylglycerol. Last, the enzyme diacylglycerol O-acyltransferase synthesizes triacylglycerol from diacylglycerol and a fatty acyl-CoA.

## Reactions and transport
1. NADH + Dihydroxyacetone phosphate + Hydrogen Ion => NAD + Glycerol 3-phosphate; catalysed by Glycerol-3-phosphate dehydrogenase [NAD(+)], cytoplasmic (GPD1)
2. Heneicosanoyl-CoA + Glycerol 3-phosphate => Coenzyme A + LPA(21:0/0:0); catalysed by Dihydroxyacetone phosphate acyltransferase (GNPAT)
3. Transport: LPA(21:0/0:0) [Mitochondrial Outer Membrane] => LPA(21:0/0:0) [Endoplasmic Reticulum Membrane]
4. Stearoyl-CoA + LPA(21:0/0:0) => Coenzyme A + PA(21:0/18:0); catalysed by 1-acyl-sn-glycerol-3-phosphate acyltransferase alpha (AGPAT1)
5. Water + PA(21:0/18:0) => DG(21:0/18:0/0:0) + Phosphate; catalysed by Lipin 1 (LPIN1)
6. Isoheneicosanoyl-CoA + DG(21:0/18:0/0:0) => Coenzyme A + TG(21:0/18:0/i-21:0); catalysed by Diacylglycerol O-acyltransferase 1 (DGAT1)

## Linked pathways
Glycolysis via Dihydroxyacetone phosphate

## Proteins
Glycerol-3-phosphate dehydrogenase [NAD(+)], cytoplasmic (GPD1, Q5EA88); Dihydroxyacetone phosphate acyltransferase (GNPAT, A4IF87); Lipin 1 (LPIN1, E1BPE8); Diacylglycerol O-acyltransferase 1 (DGAT1, Q8MK44); 1-acyl-sn-glycerol-3-phosphate acyltransferase alpha (AGPAT1, Q95JH2)

## Metabolites
Coenzyme A; DG(21:0/18:0/0:0); Dihydroxyacetone phosphate; Glycerol 3-phosphate; Heneicosanoyl-CoA; Hydrogen Ion; Isoheneicosanoyl-CoA; LPA(21:0/0:0); NAD; NADH; PA(21:0/18:0); Phosphate; Stearoyl-CoA; TG(21:0/18:0/i-21:0); Water